# Metabolic pathways - Moraxella nonliquefaciens (part 4 of 5)
KEGG pathway mnn01100
Organism: Moraxella nonliquefaciens (Prokaryotes > Bacteria > other Gammaproteobacteria > Moraxella)
Derived from the reference map by orthology, which does not show that the pathway is active here.
Only part of this genome's gene assignments is listed here.

## Adenine ribonucleotide degradation, AMP => Urate (module M00958, partly present)
(7) Xanthine <=> Urate. Reaction R02103 or R02107.

## Tyrosine biosynthesis, chorismate => HPP => tyrosine (module M00025, partly present)
(1) Chorismate <=> Prephenate. Reaction R01715 (pheA), as in step 1 of module M00024.
(2) Prephenate <=> 3-(4-Hydroxyphenyl)pyruvate. Prephenate + NAD+ <=> 3-(4-Hydroxyphenyl)pyruvate + CO2 + NADH + H+ (R01728, EC 1.3.1.12). Catalysed by cyclohexadieny/prephenate dehydrogenase / 3-phosphoshikimate 1-carboxyvinyltransferase: aroA.
(3) 3-(4-Hydroxyphenyl)pyruvate <=> L-Tyrosine. L-Tyrosine + 2-Oxoglutarate <=> 3-(4-Hydroxyphenyl)pyruvate + L-Glutamate (R00734, EC 2.6.1.57, 2.6.1.9). Catalysed by histidinol-phosphate aminotransferase: hisC; aromatic-amino-acid transaminase: I6G26_01875.

## Methionine degradation (module M00035, partly present)
(1) L-Methionine <=> S-Adenosyl-L-methionine. Orthophosphate + Diphosphate + S-Adenosyl-L-methionine <=> ATP + L-Methionine + H2O (R00177, EC 2.5.1.6). Catalysed by S-adenosylmethionine synthetase: I6G26_04480.
(2) S-Adenosyl-L-methionine <=> S-Adenosyl-L-homocysteine. S-Adenosyl-L-methionine + DNA cytosine <=> S-Adenosyl-L-homocysteine + 5-Methylcytosine in DNA (R04858, EC 2.1.1.37). Catalysed by DNA (cytosine-5)-methyltransferase 1: I6G26_00730, I6G26_00735, I6G26_03790, I6G26_04775.
(3) S-Adenosyl-L-homocysteine <=> L-Homocysteine. S-Adenosyl-L-homocysteine + H2O <=> Adenosine + L-Homocysteine (R00192, EC 3.13.2.1). Catalysed by adenosylhomocysteinase: I6G26_05020.
(4) L-Serine + L-Homocysteine <=> L-Cystathionine. Reaction R01290.

## Pantothenate biosynthesis, valine/L-aspartate => pantothenate (module M00119, partly present)
(1) L-Valine <=> 3-Methyl-2-oxobutanoic acid. Reaction R01214 (I6G26_06970), as in step 5 of module M00019.
(2) 3-Methyl-2-oxobutanoic acid <=> 2-Dehydropantoate. 5,10-Methylenetetrahydrofolate + 3-Methyl-2-oxobutanoic acid + H2O <=> Tetrahydrofolate + 2-Dehydropantoate (R01226, EC 2.1.2.11). Catalysed by 3-methyl-2-oxobutanoate hydroxymethyltransferase: panB (I6G26_01240).
(3) 2-Dehydropantoate <=> (R)-Pantoate. Reaction R02472.
(4) New starting compound: L-Aspartate <=> beta-Alanine. Reaction R00489.
(5) (R)-Pantoate + beta-Alanine <=> Pantothenate. ATP + (R)-Pantoate + beta-Alanine <=> AMP + Diphosphate + Pantothenate (R02473, EC 6.3.2.1). Catalysed by pantoate--beta-alanine ligase: I6G26_01215.

## Isoleucine biosynthesis, pyruvate => 2-oxobutanoate (module M00535, partly present)
(1) Pyruvate <=> (R)-2-Methylmalate. Reaction R07399.
(2) (R)-2-Methylmalate <=> 2-Methylmaleate. (R)-2-Methylmalate <=> 2-Methylmaleate + H2O (R03896, EC 4.2.1.35). Catalysed by 3-isopropylmalate/(R)-2-methylmalate dehydratase large subunit: leuC; 3-isopropylmalate/(R)-2-methylmalate dehydratase small subunit: leuD.
(3) 2-Methylmaleate <=> D-erythro-3-Methylmalate. 2-Methylmaleate + H2O <=> D-erythro-3-Methylmalate (R03898, EC 4.2.1.35). Catalysed by 3-isopropylmalate/(R)-2-methylmalate dehydratase large subunit: leuC; 3-isopropylmalate/(R)-2-methylmalate dehydratase small subunit: leuD.
(4) D-erythro-3-Methylmalate <=> 2-Oxobutanoate. 2-Oxobutanoate + CO2 + NADH + H+ <=> D-erythro-3-Methylmalate + NAD+ (R00994, EC 1.1.1.85). Catalysed by 3-isopropylmalate dehydrogenase: leuB.

## Fatty acid biosynthesis, initiation (module M00082, partly present)
(1) Acetyl-CoA <=> Malonyl-CoA. ATP + Acetyl-CoA + HCO3- <=> ADP + Orthophosphate + Malonyl-CoA (R00742, EC 6.4.1.2). Catalysed by acetyl-CoA carboxylase, biotin carboxylase subunit: accC (I6G26_05345); acetyl-CoA carboxylase carboxyl transferase subunit alpha: I6G26_00615; acetyl-CoA carboxylase carboxyl transferase subunit beta: I6G26_03700; acetyl-CoA carboxylase biotin carboxyl carrier protein: accB (I6G26_05350).
(2) Malonyl-CoA <=> Malonyl-[acyl-carrier protein]. Malonyl-CoA + Acyl-carrier protein <=> CoA + Malonyl-[acyl-carrier protein] (R01626, EC 2.3.1.39). Catalysed by [acyl-carrier-protein] S-malonyltransferase: fabD (I6G26_10480).
(3) From the substrate of step 1: Acetyl-CoA <=> Acetyl-[acyl-carrier protein]. Reaction R01624.
(4) Acetyl-[acyl-carrier protein] + Malonyl-[acyl-carrier protein] <=> Acetoacetyl-[acp]. Reaction R04355 (I6G26_02580, fabF), as in step 1 of module M00083.

## Thiamine salvage pathway, HMP/HET => TMP (module M00899, partly present)
(1) 5-(2-Hydroxyethyl)-4-methylthiazole <=> 4-Methyl-5-(2-phosphooxyethyl)thiazole. Reaction R04448.
(2) New starting compound: 4-Amino-5-hydroxymethyl-2-methylpyrimidine <=> 4-Amino-2-methyl-5-(phosphooxymethyl)pyrimidine. ATP + 4-Amino-5-hydroxymethyl-2-methylpyrimidine <=> ADP + 4-Amino-2-methyl-5-(phosphooxymethyl)pyrimidine (R03471, EC 2.7.1.49). Catalysed by hydroxymethylpyrimidine/phosphomethylpyrimidine kinase: thiD.
(3) 4-Amino-2-methyl-5-(phosphooxymethyl)pyrimidine <=> 4-Amino-5-hydroxymethyl-2-methylpyrimidine diphosphate. Reaction R04509 (thiD), as in step 7 of module M00127.
(4) 4-Amino-5-hydroxymethyl-2-methylpyrimidine diphosphate + 4-Methyl-5-(2-phosphooxyethyl)thiazole <=> Thiamin monophosphate. 4-Amino-5-hydroxymethyl-2-methylpyrimidine diphosphate + 4-Methyl-5-(2-phosphooxyethyl)thiazole <=> Diphosphate + Thiamin monophosphate (R03223, EC 2.5.1.3). Catalysed by thiamine-phosphate pyrophosphorylase: thiE.

## C10-C20 isoprenoid biosynthesis, bacteria (module M00364, partly present)
(1) Dimethylallyl diphosphate + Isopentenyl diphosphate <=> Geranyl diphosphate. Dimethylallyl diphosphate + Isopentenyl diphosphate <=> Diphosphate + Geranyl diphosphate (R01658, EC 2.5.1.1). Catalysed by farnesyl diphosphate synthase: I6G26_02740.
(2) Geranyl diphosphate + Isopentenyl diphosphate <=> trans,trans-Farnesyl diphosphate. Geranyl diphosphate + Isopentenyl diphosphate <=> Diphosphate + trans,trans-Farnesyl diphosphate (R02003, EC 2.5.1.10). Catalysed by farnesyl diphosphate synthase: I6G26_02740.
(3) trans,trans-Farnesyl diphosphate + Isopentenyl diphosphate <=> Geranylgeranyl diphosphate. Reaction R02061.

## Dissimilatory nitrate reduction, nitrate => ammonia (module M00530, partly present)
(1) Nitrate <=> Nitrite. Nitrite + Acceptor + H2O <=> Nitrate + Reduced acceptor (R00798, EC 1.7.99.-). Catalysed by nitrate reductase / nitrite oxidoreductase, alpha subunit: I6G26_07795; nitrate reductase / nitrite oxidoreductase, beta subunit: narH (I6G26_07790); nitrate reductase gamma subunit: narI (I6G26_07780). Alternatively: Nitrate + Hydroquinone <=> Nitrite + Quinone + H2O (R09497, EC 1.7.5.1). Catalysed by nitrate reductase / nitrite oxidoreductase, alpha subunit: I6G26_07795; nitrate reductase / nitrite oxidoreductase, beta subunit: narH; nitrate reductase gamma subunit: narI.
(2) Nitrite <=> Ammonia. Reaction R00787 or R05712.

## Guanine ribonucleotide degradation, GMP => Urate (module M00959, partly present)
(1) GMP <=> Guanosine. GMP + H2O <=> Guanosine + Orthophosphate (R01227, EC 3.1.3.5). Catalysed by 5'-nucleotidase: I6G26_02595.
(2) Guanosine <=> Guanine. Guanosine + Orthophosphate <=> Guanine + alpha-D-Ribose 1-phosphate (R02147, EC 2.4.2.1). Catalysed by purine-nucleoside/S-methyl-5'-thioadenosine phosphorylase / adenosine deaminase: I6G26_06180.
(3) Guanine <=> Xanthine. Reaction R01676.
(4) Xanthine <=> Urate. Reaction R02103 or R02107.

## Further reactions
* 3-Oxopropanoate <=> 3-Hydroxypropanoate. 3-Hydroxypropanoate + NADP+ <=> 3-Oxopropanoate + NADPH + H+ (R09289, EC 1.1.1.-). Catalysed by 3-hydroxy acid dehydrogenase / malonic semialdehyde reductase: I6G26_03660.
* 3-Hydroxypropionyl-CoA <=> Propenoyl-CoA. 3-Hydroxypropionyl-CoA <=> Propenoyl-CoA + H2O (R03045, EC 4.2.1.17). Catalysed by 3-hydroxyacyl-CoA dehydrogenase / enoyl-CoA hydratase / 3-hydroxybutyryl-CoA epimerase / enoyl-CoA isomerase: fadB.
* (3S)-Citramalyl-CoA <=> Acetyl-CoA + Pyruvate (R00237, EC 4.1.3.25). Catalysed by (S)-citramalyl-CoA lyase: I6G26_09785.
* 3-Oxo-OPC8-CoA <=> OPC6-CoA. OPC6-CoA + Acetyl-CoA <=> CoA + 3-Oxo-OPC8-CoA (R07891, EC 2.3.1.16). Catalysed by acetyl-CoA acyltransferase: fadA.
* 3-Oxo-OPC6-CoA <=> OPC4-CoA. OPC4-CoA + Acetyl-CoA <=> CoA + 3-Oxo-OPC6-CoA (R07895, EC 2.3.1.16). Catalysed by acetyl-CoA acyltransferase: fadA.
* 3-Oxo-OPC4-CoA <=> (+)-7-Isojasmonic acid CoA. (+)-7-Isojasmonic acid CoA + Acetyl-CoA <=> CoA + 3-Oxo-OPC4-CoA (R07899, EC 2.3.1.16). Catalysed by acetyl-CoA acyltransferase: fadA.
* Pyruvate <=> Phosphoenolpyruvate. ATP + Pyruvate + H2O <=> AMP + Phosphoenolpyruvate + Orthophosphate (R00199, EC 2.7.9.2). Catalysed by pyruvate, water dikinase: ppsA (I6G26_08100).
* 2-Oxoglutarate <=> L-Glutamate. L-Glutamate + NADP+ + H2O <=> 2-Oxoglutarate + Ammonia + NADPH + H+ (R00248, EC 1.4.1.4). Catalysed by glutamate dehydrogenase (NADP+): gdhA (I6G26_03650).
* 5'-Methylthioadenosine <=> S-Methyl-5-thio-D-ribose 1-phosphate. 5'-Methylthioadenosine + Orthophosphate <=> Adenine + S-Methyl-5-thio-D-ribose 1-phosphate (R01402, EC 2.4.2.28). Catalysed by purine-nucleoside/S-methyl-5'-thioadenosine phosphorylase / adenosine deaminase: I6G26_06180.
* 4-Methylthio-2-oxobutanoic acid <=> L-Methionine. 4-Methylthio-2-oxobutanoic acid + L-Glutamate <=> L-Methionine + 2-Oxoglutarate (R07396, EC 2.6.1.57). Catalysed by aromatic-amino-acid transaminase: I6G26_01875.
* 5-Oxopentanoate <=> Glutarate. 5-Oxopentanoate + NAD+ + H2O <=> Glutarate + NADH + H+ (R02401, EC 1.2.1.20). Catalysed by succinate-semialdehyde dehydrogenase / glutarate-semialdehyde dehydrogenase: I6G26_07935.
* 2-Phosphoglycolate <=> Glycolate. 2-Phosphoglycolate + H2O <=> Glycolate + Orthophosphate (R01334, EC 3.1.3.18). Catalysed by phosphoglycolate phosphatase: I6G26_02555.
* Demethylmenaquinol <=> Menaquinol. Demethylmenaquinol + S-Adenosyl-L-methionine <=> Menaquinol + S-Adenosyl-L-homocysteine (R09736, EC 2.1.1.163). Catalysed by demethylmenaquinone methyltransferase / 2-methoxy-6-polyprenyl-1,4-benzoquinol methylase: ubiE.
* UDP-glucose <=> UDP-glucuronate. UDP-glucose + H2O + 2 NAD+ <=> UDP-glucuronate + 2 NADH + 2 H+ (R00286, EC 1.1.1.22). Catalysed by UDPglucose 6-dehydrogenase: I6G26_00855.
* 5-Carboxy-2-pentenoyl-CoA <=> (3S)-3-Hydroxyadipyl-CoA. 5-Carboxy-2-pentenoyl-CoA + H2O <=> (3S)-3-Hydroxyadipyl-CoA (R06942, EC 4.2.1.17). Catalysed by 3-hydroxyacyl-CoA dehydrogenase / enoyl-CoA hydratase / 3-hydroxybutyryl-CoA epimerase / enoyl-CoA isomerase: fadB.
* (3S)-3-Hydroxyadipyl-CoA <=> 3-Oxoadipyl-CoA. (3S)-3-Hydroxyadipyl-CoA + NAD+ <=> 3-Oxoadipyl-CoA + NADH + H+ (R06941, EC 1.1.1.35). Catalysed by 3-hydroxyacyl-CoA dehydrogenase / enoyl-CoA hydratase / 3-hydroxybutyryl-CoA epimerase / enoyl-CoA isomerase: fadB.
* 3-Oxoadipyl-CoA <=> Succinyl-CoA. Succinyl-CoA + Acetyl-CoA <=> CoA + 3-Oxoadipyl-CoA (R00829, EC 2.3.1.16). Catalysed by acetyl-CoA acyltransferase: fadA.
* Coproporphyrin III <=> Fe-coproporphyrin III. Fe-coproporphyrin III + 2 H+ <=> Coproporphyrin III + Fe2+ (R11329, EC 4.99.1.9). Catalysed by protoporphyrin/coproporphyrin ferrochelatase: I6G26_09630.
* Nicotinate D-ribonucleotide <=> Deamino-NAD+. ATP + Nicotinate D-ribonucleotide <=> Diphosphate + Deamino-NAD+ (R03005, EC 2.7.7.1, 2.7.7.18). Catalysed by nicotinate-nucleotide adenylyltransferase: nadD (I6G26_02690); HTH-type transcriptional regulator, transcriptional repressor of NAD biosynthesis genes: nadR (I6G26_09175); bifunctional NMN adenylyltransferase/nudix hydrolase: I6G26_03950.
* Deamino-NAD+ <=> NAD+. ATP + Deamino-NAD+ + L-Glutamine + H2O <=> AMP + Diphosphate + NAD+ + L-Glutamate (R00257, EC 6.3.5.1). Catalysed by NAD+ synthase (glutamine-hydrolysing): I6G26_09565.
* L-Leucine <=> 4-Methyl-2-oxopentanoate. L-Leucine + 2-Oxoglutarate <=> 4-Methyl-2-oxopentanoate + L-Glutamate (R01090, EC 2.6.1.42). Catalysed by branched-chain amino acid aminotransferase: I6G26_06970.
* D-Mannose 6-phosphate <=> D-Mannose 1-phosphate (R01818, EC 5.4.2.8). Catalysed by phosphomannomutase: I6G26_01270.
* Pyruvate <=> L-Alanine. L-Alanine + 2-Oxoglutarate <=> Pyruvate + L-Glutamate (R00258, EC 2.6.1.2). Catalysed by alanine-synthesizing transaminase: I6G26_07040.
* Anthraniloyl-CoA <=> 2-Methylquinolin-4-ol. Anthraniloyl-CoA + 2 Malonyl-CoA <=> 2-Methylquinolin-4-ol + 3 CO2 + 3 CoA (R12049, EC 2.3.1.-). Catalysed by acyl carrier protein: acpP (I6G26_10470).
* Indoleglycerol phosphate <=> Indole. Indoleglycerol phosphate <=> Indole + D-Glyceraldehyde 3-phosphate (R02340, EC 4.2.1.20). Catalysed by tryptophan synthase alpha chain: I6G26_03695; tryptophan synthase beta chain: trpB.
* Nitric oxide <=> Nitrous oxide. 2 Nitric oxide + 2 Ferrocytochrome c + 2 H+ <=> Nitrous oxide + 2 Ferricytochrome c + H2O (R00294, EC 1.7.2.5). Catalysed by nitric oxide reductase subunit B: I6G26_07095.
* D-Glucose 1-phosphate <=> UDP-glucose. UTP + D-Glucose 1-phosphate <=> Diphosphate + UDP-glucose (R00289, EC 2.7.7.9). Catalysed by UTP--glucose-1-phosphate uridylyltransferase: I6G26_00865.
* Thiamin monophosphate <=> Thiamine. Thiamin monophosphate + H2O <=> Thiamine + Orthophosphate (R02135, EC 3.1.3.100). Catalysed by ribosome biogenesis GTPase / thiamine phosphate phosphatase: rsgA (I6G26_04350).
* L-Threonine <=> 2-Oxobutanoate. L-Threonine <=> 2-Oxobutanoate + Ammonia (R00996, EC 4.3.1.19). Catalysed by threonine dehydratase: ilvA (I6G26_08645).
* 7,8-Dihydroneopterin 3'-triphosphate <=> 6-Pyruvoyltetrahydropterin. 7,8-Dihydroneopterin 3'-triphosphate <=> 6-Pyruvoyltetrahydropterin + Triphosphate (R04286, EC 4.2.3.12). Catalysed by 6-pyruvoyltetrahydropterin/6-carboxytetrahydropterin synthase: I6G26_07530.
* Ammonia <=> L-Glutamine. ATP + L-Glutamate + Ammonia <=> ADP + Orthophosphate + L-Glutamine (R00253, EC 6.3.1.2). Catalysed by glutamine synthetase: glnA (I6G26_07345).
* (2R)-3-Sulfolactate <=> 3-Sulfopyruvate. (2R)-3-Sulfolactate + NAD+ <=> 3-Sulfopyruvate + NADH + H+ (R07136, EC 1.1.1.37). Catalysed by malate dehydrogenase: I6G26_09930.
* L-Aspartate 4-semialdehyde <=> L-2,4-Diaminobutanoate. L-Glutamate + L-Aspartate 4-semialdehyde <=> 2-Oxoglutarate + L-2,4-Diaminobutanoate (R06977, EC 2.6.1.76). Catalysed by diaminobutyrate-2-oxoglutarate transaminase: I6G26_04040.
* 5-Carboxymethyl-2-hydroxymuconate <=> 5-Carboxy-2-oxohept-3-enedioate (R04379, EC 5.3.3.10). Catalysed by 5-carboxymethyl-2-hydroxymuconate isomerase: I6G26_00555.
* Uracil <=> (Z)-3-Ureidoacrylate peracid. Uracil + Reduced FMN + Oxygen <=> (Z)-3-Ureidoacrylate peracid + FMN (R09936, EC 1.14.99.46). Catalysed by flavin reductase: I6G26_07655.
* L-Serine <=> Pyruvate. L-Serine <=> Pyruvate + Ammonia (R00220, EC 4.3.1.17, 4.3.1.19). Catalysed by L-serine dehydratase: I6G26_08175; threonine dehydratase: ilvA.
* 8-Amino-7-(carboxyamino)nonanoate <=> Dethiobiotin. 8-Amino-7-(carboxyamino)nonanoate + ATP <=> Dethiobiotin + ADP + Orthophosphate (R12934, EC 6.3.3.3). Catalysed by dethiobiotin synthetase: bioD.
* 1D-myo-Inositol 3-phosphate <=> myo-Inositol. 1D-myo-Inositol 3-phosphate + H2O <=> myo-Inositol + Orthophosphate (R01187, EC 3.1.3.25). Catalysed by myo-inositol-1(or 4)-monophosphatase: I6G26_04415.
* (S)-1-Pyrroline-5-carboxylate <=> L-Proline. L-Proline + NADP+ <=> (S)-1-Pyrroline-5-carboxylate + NADPH + H+ (R01251, EC 1.5.1.2). Catalysed by pyrroline-5-carboxylate reductase: I6G26_09845.
* (S)-Malate <=> Pyruvate + CO2. (S)-Malate + NADP+ <=> Pyruvate + CO2 + NADPH + H+ (R00216, EC 1.1.1.40). Catalysed by malate dehydrogenase (oxaloacetate-decarboxylating)(NADP+): I6G26_09455.
* UDP-alpha-D-galactose <=> UDP-glucose. UDP-glucose <=> UDP-alpha-D-galactose (R00291, EC 5.1.3.2). Catalysed by UDP-glucose 4-epimerase: galE (I6G26_00850).
* sn-Glycerol 3-phosphate <=> 1-Acyl-sn-glycerol 3-phosphate. sn-Glycerol 3-phosphate + Acyl-CoA <=> 1-Acyl-sn-glycerol 3-phosphate + CoA (R00851, EC 2.3.1.15). Catalysed by glycerol-3-phosphate O-acyltransferase: plsB (I6G26_10300).
* 1,2-Diacyl-sn-glycerol <=> Triacylglycerol. Triacylglycerol + CoA <=> 1,2-Diacyl-sn-glycerol + Acyl-CoA (R02251, EC 2.3.1.20). Catalysed by wax synthase / diacylglycerol O-acyltransferase: I6G26_04945.
* (S)-1-Pyrroline-5-carboxylate <=> L-Proline. L-Proline + NAD+ <=> (S)-1-Pyrroline-5-carboxylate + NADH + H+ (R01248, EC 1.5.1.2). Catalysed by pyrroline-5-carboxylate reductase: I6G26_09845.
* 3-(Methylthio)propanoyl-CoA <=> 3-(Methylthio)acryloyl-CoA. 3-(Methylthio)propanoyl-CoA + Acceptor <=> 3-(Methylthio)acryloyl-CoA + Reduced acceptor (R11130, EC 1.3.99.41). Catalysed by 3-(methylsulfanyl)propanoyl-CoA dehydrogenase: I6G26_03195, I6G26_07815.
* Succinate semialdehyde <=> Succinate. Succinate semialdehyde + NAD+ + H2O <=> Succinate + NADH + H+ (R00713, EC 1.2.1.16). Catalysed by succinate-semialdehyde dehydrogenase / glutarate-semialdehyde dehydrogenase: I6G26_07935.
* Succinate semialdehyde <=> Succinate. Succinate semialdehyde + NADP+ + H2O <=> Succinate + NADPH + H+ (R00714, EC 1.2.1.16, 1.2.1.79). Catalysed by succinate-semialdehyde dehydrogenase / glutarate-semialdehyde dehydrogenase: I6G26_07935.
* L-Arogenate <=> L-Phenylalanine. L-Arogenate <=> L-Phenylalanine + H2O + CO2 (R00691, EC 4.2.1.51). Catalysed by chorismate mutase / prephenate dehydratase: pheA.
* Hexadecanoic acid <=> Palmitoyl-CoA. ATP + Hexadecanoic acid + CoA <=> AMP + Palmitoyl-CoA + Diphosphate (R01280, EC 6.2.1.3). Catalysed by long-chain-fatty-acid---CoA ligase: I6G26_03265.
* Ubiquinone + NADH + H+ => Ubiquinol + NAD+. Ubiquinone + NADH + H+ + 4 H+ <=> Ubiquinol + NAD+ + 4 H+ (R11945, EC 7.1.1.2). Catalysed by NADH-quinone oxidoreductase subunit A: ndhC (I6G26_05075); NADH-quinone oxidoreductase subunit B: I6G26_05080; NADH-quinone oxidoreductase subunit E: nuoE (I6G26_05120); NADH-quinone oxidoreductase subunit F: nuoF (I6G26_05125); NADH-quinone oxidoreductase subunit G: nuoG (I6G26_05130); NADH-quinone oxidoreductase subunit H: nuoH (I6G26_05135); NADH-quinone oxidoreductase subunit I: nuoI (I6G26_05140); NADH-quinone oxidoreductase subunit J: nuoJ (I6G26_05145); NADH-quinone oxidoreductase subunit K: nuoK (I6G26_05150); NADH-quinone oxidoreductase subunit L: nuoL (I6G26_05155); NADH-quinone oxidoreductase subunit M: nuoM (I6G26_05160); NADH-quinone oxidoreductase subunit N: I6G26_05165; NADH-quinone oxidoreductase subunit C/D: nuoC (I6G26_05110).
* D-Ribose 5-phosphate <=> 5-Phospho-alpha-D-ribose 1-diphosphate. ATP + D-Ribose 5-phosphate <=> AMP + 5-Phospho-alpha-D-ribose 1-diphosphate (R01049, EC 2.7.6.1). Catalysed by ribose-phosphate pyrophosphokinase: I6G26_03490.
* 2-Oxoadipate <=> Glutaryl-CoA. 2-Oxoadipate + CoA + NAD+ <=> Glutaryl-CoA + CO2 + NADH + H+ (R01933, EC 1.2.1.-). Catalysed by dihydrolipoyl dehydrogenase: lpdA; 2-oxoglutarate dehydrogenase E2 component (dihydrolipoamide succinyltransferase): odhB.
* Malonyl-[acyl-carrier protein] + Hexadecanoyl-[acp] <=> 3-Oxostearoyl-[acp]. Hexadecanoyl-[acp] + Malonyl-[acyl-carrier protein] <=> 3-Oxostearoyl-[acp] + Acyl-carrier protein + CO2 (R07762, EC 2.3.1.179, 2.3.1.41). Catalysed by 3-oxoacyl-[acyl-carrier-protein] synthase I: I6G26_02580; 3-oxoacyl-[acyl-carrier-protein] synthase II: fabF.
* 3-Oxostearoyl-[acp] <=> (3R)-3-Hydroxyoctadecanoyl-[acyl-carrier protein]. 3-Oxostearoyl-[acp] + NADPH + H+ <=> (3R)-3-Hydroxyoctadecanoyl-[acyl-carrier protein] + NADP+ (R07763, EC 1.1.1.100). Catalysed by 3-oxoacyl-[acyl-carrier protein] reductase: I6G26_06955, fabG.
* (3R)-3-Hydroxyoctadecanoyl-[acyl-carrier protein] <=> (2E)-Octadecenoyl-[acp]. (3R)-3-Hydroxyoctadecanoyl-[acyl-carrier protein] <=> (2E)-Octadecenoyl-[acp] + H2O (R07764, EC 2.3.1.-, 4.2.1.-). Catalysed by 3-hydroxyacyl-[acyl-carrier-protein] dehydratase: fabZ.
* (2E)-Octadecenoyl-[acp] <=> Octadecanoyl-[acyl-carrier protein]. (2E)-Octadecenoyl-[acp] + NADH + H+ <=> Octadecanoyl-[acyl-carrier protein] + NAD+ (R07765, EC 1.3.1.9). Catalysed by enoyl-[acyl-carrier protein] reductase I: I6G26_08975.
* Retinol <=> Retinal. Retinol + NAD+ <=> Retinal + NADH + H+ (R02124, EC 1.1.1.1). Catalysed by S-(hydroxymethyl)glutathione dehydrogenase / alcohol dehydrogenase: I6G26_09865.
* CoA <=> Acyl-carrier protein. CoA + Apo-[acyl-carrier protein] <=> Adenosine 3',5'-bisphosphate + Acyl-carrier protein (R01625, EC 2.7.8.-). Catalysed by 4'-phosphopantetheinyl transferase: I6G26_08370.
* Pantetheine 4'-phosphate <=> Dephospho-CoA. Dephospho-CoA + H2O <=> Pantetheine 4'-phosphate + AMP (R03036, EC 3.6.1.9). Catalysed by nucleoside triphosphate diphosphatase: mazG (I6G26_01260).
* Acetoacetyl-CoA <=> Acetoacetate. Succinyl-CoA + Acetoacetate <=> Succinate + Acetoacetyl-CoA (R00410, EC 2.8.3.5). Catalysed by 3-oxoacid CoA-transferase subunit A: I6G26_04735.
* (S)-3-Hydroxybutanoyl-CoA <=> (R)-3-Hydroxybutanoyl-CoA (R03276, EC 5.1.2.3). Catalysed by 3-hydroxyacyl-CoA dehydrogenase / enoyl-CoA hydratase / 3-hydroxybutyryl-CoA epimerase / enoyl-CoA isomerase: fadB.
* Propanoyl-CoA <=> Propanoyl phosphate. Propanoyl-CoA + Orthophosphate <=> Propanoyl phosphate + CoA (R00921, EC 2.3.1.8). Catalysed by phosphate acetyltransferase: pta.
* Propanoyl-CoA <=> 2-Methylacetoacetyl-CoA. Propanoyl-CoA + Acetyl-CoA <=> CoA + 2-Methylacetoacetyl-CoA (R00927, EC 2.3.1.16). Catalysed by acetyl-CoA acyltransferase: fadA.
* L-Glutamate <=> L-Glutamine. L-Glutamine + H2O <=> L-Glutamate + Ammonia (R00256, EC 6.3.5.5). Catalysed by carbamoyl-phosphate synthase large subunit: carB; carbamoyl-phosphate synthase small subunit: carA.
* L-Glutamate <=> D-Glutamate (R00260, EC 5.1.1.3). Catalysed by glutamate racemase: murI (I6G26_09525).
* L-Glutamate <=> (S)-1-Pyrroline-5-carboxylate. (S)-1-Pyrroline-5-carboxylate + NAD+ + 2 H2O <=> L-Glutamate + NADH + H+ (R00707, EC 1.2.1.88). Catalysed by RHH-type transcriptional regulator, proline utilization regulon repressor / proline dehydrogenase / delta 1-pyrroline-5-carboxylate dehydrogenase: putA.
* 2-Oxoglutarate <=> L-Glutamate. L-Glutamate + NAD+ + H2O <=> 2-Oxoglutarate + Ammonia + NADH + H+ (R00243, EC 1.4.1.2). Catalysed by glutamate dehydrogenase: I6G26_06995.
* L-erythro-4-Hydroxyglutamate <=> L-1-Pyrroline-3-hydroxy-5-carboxylate. L-1-Pyrroline-3-hydroxy-5-carboxylate + NAD+ + 2 H2O <=> L-erythro-4-Hydroxyglutamate + NADH + H+ (R04444, EC 1.2.1.88). Catalysed by RHH-type transcriptional regulator, proline utilization regulon repressor / proline dehydrogenase / delta 1-pyrroline-5-carboxylate dehydrogenase: putA.
* L-erythro-4-Hydroxyglutamate <=> L-1-Pyrroline-3-hydroxy-5-carboxylate. L-1-Pyrroline-3-hydroxy-5-carboxylate + NADP+ + 2 H2O <=> L-erythro-4-Hydroxyglutamate + NADPH + H+ (R04445, EC 1.2.1.88). Catalysed by RHH-type transcriptional regulator, proline utilization regulon repressor / proline dehydrogenase / delta 1-pyrroline-5-carboxylate dehydrogenase: putA.
* L-erythro-4-Hydroxyglutamate <=> L-4-Hydroxyglutamate semialdehyde. L-erythro-4-Hydroxyglutamate + NADH + H+ <=> L-4-Hydroxyglutamate semialdehyde + NAD+ + H2O (R05051, EC 1.2.1.88). Catalysed by RHH-type transcriptional regulator, proline utilization regulon repressor / proline dehydrogenase / delta 1-pyrroline-5-carboxylate dehydrogenase: putA.
* Glycine <=> L-Threonine. L-Threonine <=> Glycine + Acetaldehyde (R00751, EC 4.1.2.48). Catalysed by threonine aldolase: I6G26_10810.
* Pyruvate <=> (S)-Lactate. (S)-Lactate + 2 Ferricytochrome c <=> Pyruvate + 2 Ferrocytochrome c + 2 H+ (R00196, EC 1.1.2.3). Catalysed by L-lactate dehydrogenase (cytochrome): I6G26_08225.
* Acetaldehyde <=> Acetate. Acetaldehyde + NADP+ + H2O <=> Acetate + NADPH + H+ (R00711, EC 1.2.1.-). Catalysed by aldehyde dehydrogenase: I6G26_04525.
* Pyruvate <=> (R)-Lactate. (R)-Lactate + 2 Ferricytochrome c <=> Pyruvate + 2 Ferrocytochrome c + 2 H+ (R00197, EC 1.1.2.4). Catalysed by D-lactate dehydrogenase (cytochrome): I6G26_07030.
* Pyruvate <=> Acetyl-CoA. Pyruvate + CoA + NAD+ <=> Acetyl-CoA + CO2 + NADH + H+ (R00209, EC 1.2.1.104). Catalysed by pyruvate dehydrogenase E1 component: aceE (I6G26_07370); dihydrolipoyl dehydrogenase: lpdA; pyruvate dehydrogenase E2 component (dihydrolipoyllysine-residue acetyltransferase): I6G26_07365.
* D-Alanine <=> D-Alanyl-D-alanine. ATP + 2 D-Alanine <=> ADP + Orthophosphate + D-Alanyl-D-alanine (R01150, EC 6.3.2.4). Catalysed by D-alanine-D-alanine ligase: I6G26_03795.
* L-Cysteine + [Enzyme]-cysteine <=> [Enzyme]-S-sulfanylcysteine. [Enzyme]-cysteine + L-Cysteine <=> [Enzyme]-S-sulfanylcysteine + L-Alanine (R07460, EC 2.8.1.7). Catalysed by cysteine desulfurase: I6G26_06635.
* 2-Oxoglutarate <=> Succinyl-CoA. 2-Oxoglutarate + CoA + NAD+ <=> Succinyl-CoA + CO2 + NADH + H+ (R08549, EC 1.2.1.105). Catalysed by 2-oxoglutarate dehydrogenase E1 component: I6G26_00915; dihydrolipoyl dehydrogenase: lpdA; 2-oxoglutarate dehydrogenase E2 component (dihydrolipoamide succinyltransferase): odhB.
* 2-Methylprop-2-enoyl-CoA <=> (S)-3-Hydroxyisobutyryl-CoA. 2-Methylprop-2-enoyl-CoA + H2O <=> (S)-3-Hydroxyisobutyryl-CoA (R04224, EC 4.2.1.17). Catalysed by 3-hydroxyacyl-CoA dehydrogenase / enoyl-CoA hydratase / 3-hydroxybutyryl-CoA epimerase / enoyl-CoA isomerase: fadB.
* (9Z,12Z,15Z)-Octadecatrienoic acid <=> Phosphatidylcholine. Phosphatidylcholine + H2O <=> 1-Acyl-sn-glycero-3-phosphocholine + (9Z,12Z,15Z)-Octadecatrienoic acid (R07859, EC 3.1.1.4). Catalysed by phospholipase A1/A2: I6G26_08330.
* (9Z,12Z,15Z)-Octadecatrienoic acid <=> Phosphatidylcholine. Phosphatidylcholine + H2O <=> 2-Acyl-sn-glycero-3-phosphocholine + (9Z,12Z,15Z)-Octadecatrienoic acid (R07860, EC 3.1.1.32). Catalysed by phospholipase A1/A2: I6G26_08330.
* L-Phenylalanine <=> N-Acetyl-L-phenylalanine. Acetyl-CoA + L-Phenylalanine <=> CoA + N-Acetyl-L-phenylalanine (R00693, EC 2.3.1.53). Catalysed by L-phenylalanine/L-methionine N-acetyltransferase: I6G26_02040.
* GTP <=> GMP. GTP + H2O <=> GMP + Diphosphate (R00426, EC 3.6.1.9). Catalysed by nucleoside triphosphate diphosphatase: mazG.
* GTP <=> Guanosine 3'-diphosphate 5'-triphosphate. ATP + GTP <=> AMP + Guanosine 3'-diphosphate 5'-triphosphate (R00429, EC 2.7.6.5). Catalysed by GTP pyrophosphokinase: I6G26_01710; GTP diphosphokinase / guanosine-3',5'-bis(diphosphate) 3'-diphosphatase: I6G26_04970.
* Guanosine 3'-diphosphate 5'-triphosphate <=> Guanosine 3',5'-bis(diphosphate). Guanosine 3'-diphosphate 5'-triphosphate + H2O <=> Guanosine 3',5'-bis(diphosphate) + Orthophosphate (R03409, EC 3.6.1.11, 3.6.1.40). Catalysed by exopolyphosphatase / guanosine-5'-triphosphate,3'-diphosphate pyrophosphatase: ppx (I6G26_00620).
* Guanosine 3',5'-bis(diphosphate) <=> GDP. Guanosine 3',5'-bis(diphosphate) + H2O <=> GDP + Diphosphate (R00336, EC 3.1.7.2). Catalysed by GTP diphosphokinase / guanosine-3',5'-bis(diphosphate) 3'-diphosphatase: I6G26_04970.
* Guanine <=> GMP. GMP + Diphosphate <=> Guanine + 5-Phospho-alpha-D-ribose 1-diphosphate (R01229, EC 2.4.2.8). Catalysed by hypoxanthine phosphoribosyltransferase: hpt (I6G26_06765).
* Xanthine <=> Xanthosine 5'-phosphate. Xanthosine 5'-phosphate + Diphosphate <=> Xanthine + 5-Phospho-alpha-D-ribose 1-diphosphate (R02142, EC 2.4.2.8). Catalysed by hypoxanthine phosphoribosyltransferase: hpt.
* Xanthosine 5'-phosphate <=> Xanthosine. Xanthosine 5'-phosphate + H2O <=> Xanthosine + Orthophosphate (R02719, EC 3.1.3.5). Catalysed by 5'-nucleotidase: I6G26_02595.
* dGTP <=> dGMP. dGTP + H2O <=> dGMP + Diphosphate (R01855, EC 3.6.1.-). Catalysed by XTP/dITP diphosphohydrolase: rdgB (I6G26_00835).
* Deoxyguanosine <=> dGMP. dGMP + H2O <=> Deoxyguanosine + Orthophosphate (R01968, EC 3.1.3.5). Catalysed by 5'-nucleotidase: I6G26_02595.
* Dihydrofolate <=> Folate. Dihydrofolate + NAD+ <=> Folate + NADH + H+ (R02235, EC 1.5.1.3). Catalysed by dihydrofolate reductase: I6G26_09670.
* Folate <=> Tetrahydrofolate. Tetrahydrofolate + 2 NAD+ <=> Folate + 2 NADH + 2 H+ (R00937, EC 1.5.1.3). Catalysed by dihydrofolate reductase: I6G26_09670.
* Folinic acid <=> 5,10-Methenyltetrahydrofolate. ATP + Folinic acid + H+ <=> ADP + Orthophosphate + 5,10-Methenyltetrahydrofolate (R02301, EC 6.3.3.2). Catalysed by 5-formyltetrahydrofolate cyclo-ligase: I6G26_08730.
* Tetrahydrofolate <=> 10-Formyltetrahydrofolate. L-Methionyl-tRNA + 10-Formyltetrahydrofolate <=> Tetrahydrofolate + N-Formylmethionyl-tRNA (R03940, EC 2.1.2.9). Catalysed by methionyl-tRNA formyltransferase: I6G26_01510.
* Tetrahydrofolate <=> 5,10-Methenyltetrahydrofolate. 5'-Phosphoribosylglycinamide + 5,10-Methenyltetrahydrofolate + H2O <=> 5'-Phosphoribosyl-N-formylglycinamide + Tetrahydrofolate (R04326, EC 2.1.2.2). Catalysed by phosphoribosylglycinamide formyltransferase 1: purN.
* Folate <=> Tetrahydrofolate. Tetrahydrofolate + 2 NADP+ <=> Folate + 2 NADPH + 2 H+ (R00940, EC 1.5.1.3). Catalysed by dihydrofolate reductase: I6G26_09670.
* Dihydrofolate <=> Folate. Dihydrofolate + NADP+ <=> Folate + NADPH + H+ (R02236, EC 1.5.1.3). Catalysed by dihydrofolate reductase: I6G26_09670.
* P1,P4-Bis(5'-adenosyl)tetraphosphate <=> ADP. P1,P4-Bis(5'-adenosyl)tetraphosphate + H2O <=> 2 ADP (R00125, EC 3.6.1.41). Catalysed by bis(5'-nucleosyl)-tetraphosphatase (symmetrical): I6G26_07205.
* Adenosine <=> Adenine. Adenosine + Orthophosphate <=> Adenine + alpha-D-Ribose 1-phosphate (R01561, EC 2.4.2.1). Catalysed by purine-nucleoside/S-methyl-5'-thioadenosine phosphorylase / adenosine deaminase: I6G26_06180.
* AMP <=> Adenine. AMP + Diphosphate <=> Adenine + 5-Phospho-alpha-D-ribose 1-diphosphate (R00190, EC 2.4.2.7). Catalysed by adenine phosphoribosyltransferase: I6G26_06160.
* ATP <=> AMP. ATP + H2O <=> AMP + Diphosphate (R00087, EC 3.6.1.9). Catalysed by nucleoside triphosphate diphosphatase: mazG.
* 3',5'-Cyclic AMP <=> AMP. 3',5'-Cyclic AMP + H2O <=> AMP (R00191, EC 3.1.4.53). Catalysed by 3',5'-cyclic-AMP phosphodiesterase: I6G26_02795.
* dADP <=> dAMP. ATP + dAMP <=> ADP + dADP (R01547, EC 2.7.4.3). Catalysed by adenylate kinase: adk.
* dAMP <=> Deoxyadenosine. dAMP + H2O <=> Deoxyadenosine + Orthophosphate (R02088, EC 3.1.3.5). Catalysed by 5'-nucleotidase: I6G26_02595.
* 1-(5'-Phosphoribosyl)-5-amino-4-imidazolecarboxamide <=> 5-Amino-4-imidazolecarboxyamide. 1-(5'-Phosphoribosyl)-5-amino-4-imidazolecarboxamide + Diphosphate <=> 5-Amino-4-imidazolecarboxyamide + 5-Phospho-alpha-D-ribose 1-diphosphate (R04378, EC 2.4.2.7). Catalysed by adenine phosphoribosyltransferase: I6G26_06160.
* IMP <=> Hypoxanthine. IMP + Diphosphate <=> Hypoxanthine + 5-Phospho-alpha-D-ribose 1-diphosphate (R01132, EC 2.4.2.8). Catalysed by hypoxanthine phosphoribosyltransferase: hpt.
* Dimethylallyl diphosphate <=> tRNA containing 6-isopentenyladenosine. Dimethylallyl diphosphate + tRNA adenine <=> Diphosphate + tRNA containing 6-isopentenyladenosine (R01122, EC 2.5.1.75). Catalysed by tRNA dimethylallyltransferase: miaA (I6G26_07520).
* 3-Methyl-2-oxobutanoic acid <=> L-Valine. L-Valine + Pyruvate <=> 3-Methyl-2-oxobutanoic acid + L-Alanine (R01215, EC 2.6.1.66). Catalysed by alanine-synthesizing transaminase: I6G26_07040.
